One subsystem of AA7 (Toepfer-Lab/C7-maize-syncom), a genome-scale metabolic model of an organism or community that the file does not name: 7 reactions and 9 genes.
The model file names no subsystems; reactions are grouped by the subsystem or pathway that their identifiers have in BiGG, VMH, KEGG or MetaCyc, so a group may be only a fragment of its pathway.

1. Glutaminase, EC 1.4.1.13, 1.4.7.1, 3.5.1.2, 3.5.1.38, 4.3.3.6, 6.3.4.2, 6.3.5.2, 6.3.5.4, 6.3.5.5
   L-Glutamine + H2O => L-Glutamate + Ammonium  (periplasm)
   Genes: WP_027920515.1
   Rhea 15889, 15890; KEGG R00256; MetaNetX MNXR100030

2. Glutamine synthetase, EC 6.3.1.2
   ATP + L-Glutamate + Ammonium => ADP + L-Glutamine + H+ + Phosphate  (cytosol)
   Genes: WP_079228726.1
   Rhea 16169, 16170; KEGG R00253; MetaNetX MNXR100024

3. Glutaminase, EC 1.4.1.13, 1.4.7.1, 3.5.1.2, 3.5.1.38, 4.3.3.6, 6.3.4.2, 6.3.5.2, 6.3.5.4, 6.3.5.5
   L-Glutamine + H2O => L-Glutamate + Ammonium  (cytosol)
   Genes: WP_079228817.1
   Rhea 15889, 15890; KEGG R00256; MetaNetX MNXR100030

4. Glutamate dehydrogenase  NAD, EC 1.4.1.2, 1.4.1.3, 1.4.1.4
   L-Glutamate + H2O + NAD+ <=> 2-Oxoglutarate + H+ + NADH + Ammonium  (cytosol)
   Genes: WP_079227109.1
   Rhea 15133, 15134; KEGG R00243; MetaNetX MNXR100085

5. Glutamate dehydrogenase (NADP), EC 1.4.1.13, 1.4.1.3, 1.4.1.4
   L-Glutamate + H2O + NADP+ <=> 2-Oxoglutarate + H+ + NADPH + Ammonium  (cytosol)
   Genes: WP_079229789.1
   Rhea 11612, 11613; KEGG R00248; MetaNetX MNXR100086

6. Glutamate synthase  NADH2, EC 1.4.1.14
   2-Oxoglutarate + L-Glutamine + H+ + NADH => 2 L-Glutamate + NAD+  (cytosol)
   Genes: WP_079228552.1
   Rhea 13753, 13754; KEGG R00093; MetaNetX MNXR100289

7. Glutamate synthase (NADPH), EC 1.4.1.13
   2-Oxoglutarate + L-Glutamine + H+ + NADPH => 2 L-Glutamate + NADP+  (cytosol)
   Genes: WP_016715698.1 or (WP_079230042.1 and WP_079230043.1)
   Rhea 15501, 15502; KEGG R00114; MetaNetX MNXR100291

Subsystem: Glutamate metabolism